Thiamine metabolism in Enterococcus faecalis ERV62
Subsystem of AGORA2 Enterococcus faecalis ERV62, a genome-scale metabolic model of Enterococcus faecalis ERV62, version 2.01. It holds 10 reactions and 20 genes.

1. tRNA uracil 4-sulfurtransferase
   Adenylyl-[ThiS protein] + S-sulfanylcysteine-[IscS protein] + NADPH ⇌ AMP + HS-[IscS protein] + NADP+ + Thiocarboxy-[ThiS protein]  (cytosol)
   Genes: 1134792.3.2102_15.peg

2. thiazole phosphate synthesis
   ATP + L-cysteine + 1-deoxy-D-xylulose 5-phosphate + L-tyrosine → 4-Hydroxy-benzyl alcohol + 4-Methyl-5-(2-phosphoethyl)-thiazole + L-alanine + AMP + CO2 + H2O + H+ + Diphosphate  (cytosol)
   Genes: unknown genes and (WP_002356959.1 or HMPREF1335_RS13760 or WP_002360007.1 or HMPREF1335_RS18090 or WP_002382776.1) and unknown gene

3. thiamine-phosphate diphosphorylase, EC 2.5.1.3
   2-Methyl-4-amino-5-hydroxymethylpyrimidine diphosphate + 4-Methyl-5-(2-phosphoethyl)-thiazole + H+ → Diphosphate + Thiamin monophosphate  (cytosol)
   Genes: HMPREF1335_RS04060

4. thiamine-phosphate kinase, EC 2.7.4.16
   ATP + Thiamin monophosphate → ADP + Thiamine diphosphate  (cytosol)
   Genes: WP_002355777.1 or HMPREF1335_RS10425

5. Thiamine-phosphate diphosphorylase
   2-Methyl-4-amino-5-hydroxymethylpyrimidine diphosphate + 4-Methyl-5-[2-(phosphonooxy)ethyl]-1,3-thiazole-2-carboxylate + 2 H+ ⇌ CO2 + Diphosphate + Thiamin monophosphate  (cytosol)
   Genes: 1134792.3.63_5.peg

6. Thiamin Pyrophosphokinase (Ec 2.7.6.2)
   ATP + Thiamin → AMP + H+ + Thiamine diphosphate  (cytosol)
   Genes: HMPREF1335_RS15500

7. thiaminase, EC 3.5.99.2
   H2O + Thiamin → 4-Amino-5-hydroxymethyl-2-methylpyrimidine + 4-Methyl-5-(2-hydroxyethyl)-thiazole + H+  (cytosol)
   Genes: HMPREF1335_RS04015 or (HMPREF1335_RS13065 or HMPREF1335_RS13140 or WP_002383707.1)

8. hydroxymethylpyrimidine kinase (ATP), EC 2.7.1.49
   4-Amino-5-hydroxymethyl-2-methylpyrimidine + ATP → 4-Amino-2-methyl-5-phosphomethylpyrimidine + ADP + H+  (cytosol)
   Genes: HMPREF1335_RS04055

9. phosphomethylpyrimidine kinase, EC 2.7.4.7
   4-Amino-2-methyl-5-phosphomethylpyrimidine + ATP → 2-Methyl-4-amino-5-hydroxymethylpyrimidine diphosphate + ADP  (cytosol)
   Genes: 1134792.3.2591_18.peg or 1134792.3.62_18.peg

10. hydroxyethylthiazole kinase, EC 2.7.1.50
   4-Methyl-5-(2-hydroxyethyl)-thiazole + ATP → 4-Methyl-5-(2-phosphoethyl)-thiazole + ADP + H+  (cytosol)
   Genes: WP_002382486.1 or HMPREF1335_RS04065

Genes: WP_002382486.1, HMPREF1335_RS04065, HMPREF1335_RS04055, 1134792.3.2591_18.peg, 1134792.3.62_18.peg, 1134792.3.2102_15.peg, WP_002356959.1, HMPREF1335_RS13760, WP_002360007.1, HMPREF1335_RS18090, WP_002382776.1, HMPREF1335_RS15500, HMPREF1335_RS04015, HMPREF1335_RS13065, HMPREF1335_RS13140, WP_002383707.1, WP_002355777.1, HMPREF1335_RS10425, HMPREF1335_RS04060, 1134792.3.63_5.peg